One subsystem of HOT1A3_Union_gapfill_model_SEED_model (wosnat/HOT1A3-model), a genome-scale metabolic model of an organism or community that the file does not name: 3 reactions and 8 genes.
The model file names no subsystems; reactions are grouped by the subsystem or pathway that their identifiers have in BiGG, VMH, KEGG or MetaCyc, so a group may be only a fragment of its pathway.

reaction | equation | compartment | EC | gene rule | PMID
RXN0-2141 | H+ + Malonyl-acyl-carrierprotein- + Cis-delta-3-decenoyl-ACPs -> CO2 + ACP + O-[S-3-oxo-(5Z-dodecenoylpantetheine)-4'-phosphoryl]-L-serine residue | cytosol_0 | - | ACZ81_RS08575 or ACZ81_RS12335 | -
RXN0-2142 | NADPH + O-[S-3-oxo-(5Z-dodecenoylpantetheine)-4'-phosphoryl]-L-serine residue <-> NADP + O-[S-(3R)-hydroxy-(5Z)-dodecenoylpantetheine-4'-phosphoryl]-L-serine residue | cytosol_0 | 1.1.1.100 | ACZ81_RS07930 or ACZ81_RS12200 or ACZ81_RS05950 or ACZ81_RS08565 | -
RXN0-2144 | O-[S-(3R)-hydroxy-(5Z)-dodecenoylpantetheine-4'-phosphoryl]-L-serine residue -> H2O + H+ + O-[S-(2E,5Z-dodecadienoylpantetheine)-4'-phosphoryl]-L-serine residue | cytosol_0 | 4.2.1.59 | ACZ81_RS10285 or ACZ81_RS04880 | -

Genes: ACZ81_RS07930, ACZ81_RS12200, ACZ81_RS05950, ACZ81_RS08565, ACZ81_RS08575, ACZ81_RS12335, ACZ81_RS10285, ACZ81_RS04880

Subsystem: superpathway of unsaturated fatty acids biosynthesis (E. coli)